One subsystem of AGORA 1.03 Clostridium clostridioforme CM201, a genome-scale metabolic model of Clostridium clostridioforme CM201: 7 reactions and 16 genes.

1. N-acetylglutamate synthase, EC 2.3.1.1
   Acetyl-CoA + L-glutamate(1-) => N-acetyl-L-glutamate(2-) + CoA + H+  (cytosol)
   Genes: 999410.3.peg.4930 or 999410.3.peg.4931

2. Acetylornithine deacetylase, reversible
   N(2)-acetyl-L-ornithine + H2O <=> acetate + Ornithine  (cytosol)
   Genes: g.32465.CDS.1530 or g.32465.CDS.4302 or g.32465.CDS.4749 or g.32465.CDS.4425 or g.32465.CDS.3784 or g.32465.CDS.4565

3. L Citrulline N5 carbamoyldihydrolase
   L-citrulline + H2O + 2 H+ <=> CO2 + Ammonium + Ornithine  (cytosol)
   Genes: g.32465.CDS.4068 or g.32465.CDS.5681

4. ornithine carbamoyltransferase, EC 2.1.3.3
   Carbamoyl phosphate + Ornithine <=> L-citrulline + H+ + phosphate  (cytosol)
   Genes: g.32465.CDS.3446 or g.32465.CDS.2260

5. Ornithine Decarboxylase, EC 4.1.1.17
   H+ + Ornithine => CO2 + Putrescine  (cytosol)
   Genes: g.32465.CDS.1106 or (g.32465.CDS.636 or g.32465.CDS.1174)

6. N-acetyl-g-glutamyl-phosphate reductase, EC 1.2.1.38
   2-acetamido-5-oxopentanoate + NADP+ + phosphate <=> N-acetyl-L-gamma-glutamyl phosphate(3-) + H+ + NADPH  (cytosol)
   Genes: 999410.3.peg.4929

7. L-Glutamate 5-Semialdehyde Dehydratase (Spontaneous)
   L-Glutamate 5-semialdehyde => 1-Pyrroline-5-carboxylate + H2O + H+  (cytosol)
   Genes: unknown gene

Genes: 999410.3.peg.4930, 999410.3.peg.4931, g.32465.CDS.1530, g.32465.CDS.4302, g.32465.CDS.4749, g.32465.CDS.4425, g.32465.CDS.3784, g.32465.CDS.4565, 999410.3.peg.4929, g.32465.CDS.4068, g.32465.CDS.5681, g.32465.CDS.3446, g.32465.CDS.2260, g.32465.CDS.1106, g.32465.CDS.636, g.32465.CDS.1174

Subsystem: Urea cycle